Organism: Saccharomyces cerevisiae S288C
Source: YMDB

Proteins
Probable 1-acyl-sn-glycerol-3-phosphate acyltransferase (SLC1, YDL052C, P33333); Glycerol-3-phosphate O-acyltransferase 1 (GPT1, YBL011W, P32784); Glycerol-3-phosphate O-acyltransferase 2 (GPT2, YKR067W, P36148); Lysophospholipid acyltransferase (ALE1, YOR175C, Q08548); CDP-diacylglycerol--glycerol-3-phosphate 3-phosphatidyltransferase (PGS1, YCL004W, P25578); Phosphatidate cytidylyltransferase (CDS1, YBR029C, P38221); Cardiolipin synthase (CRD1, YDL142C, Q07560); Lipase 5 (TGL5, YOR081C, Q12043); Lipase 4 (TGL4, YKR089C, P36165); Phosphatidylglycerophosphatase GEP4, mitochondrial (GEP4, YHR100C, P38812); Taz1p (N1NWI7); Cld1p (N1P9W4); Mitochondrial distribution and morphology protein 35 (MDM35, YKL053C-A, O60200); Mitochondrial distribution and morphology protein 10 (MDM10, YAL010C, P18409); Maintenance of mitochondrial morphology protein 1 (MMM1, YLL006W, P41800); Mitochondrial distribution and morphology protein 34 (MDM34, YGL219C, P53083); Phosphatidate cytidylyltransferase, mitochondrial (TAM41, YGR046W, P53230); Protein UPS1, mitochondrial (UPS1, YLR193C, Q05776); Lysophosphatidic acid:oleoyl-CoA acyltransferase 1 (LOA1, YPR139C, Q06508); Mitochondrial distribution and morphology protein 12 (MDM12, YOL009C, Q92328)

Metabolites
Coenzyme A; Glycerol 3-phosphate; Pyrophosphate; LPA(16:0/0:0); Cytidine triphosphate; Palmityl-CoA; Dihydroxyacetone phosphate; Cytidine monophosphate; NADPH; NADP; hexadec-2-enoyl-CoA; palmitoyl-CoA; hydron; water; phosphate; PA(16:0/16:1(9Z)); CL(10:0/16:1(11Z)/20:0/22:1(11Z)); 1-MLCL(0:0/16:0/16:0/16:0); 2-MLCL(16:0/16:0/16:0/0:0); CDP-DG(10:0/16:1(11Z)); CDP-DG(16:0/16:0); PA(10:0/16:1(11Z)); PGP(16:0/16:0); PG(16:0/16:0); Glycerone phosphate

Reactions of these enzymes among the pathway's metabolites
1. CDP-DG(16:0/16:0) + Glycerol 3-phosphate => PGP(16:0/16:0) + hydron + Cytidine monophosphate; enzyme: CDP-diacylglycerol--glycerol-3-phosphate 3-phosphatidyltransferase (PGS1)
2. PGP(16:0/16:0) + water => phosphate + PG(16:0/16:0); enzyme: Phosphatidylglycerophosphatase GEP4, mitochondrial (GEP4)
3. PG(16:0/16:0) + CDP-DG(16:0/16:0) => Cytidine monophosphate + Hydrogen Ion + CL(10:0/16:1(11Z)/20:0/22:1(11Z)); enzyme: Cardiolipin synthase (CRD1)
4. CL(10:0/16:1(11Z)/20:0/22:1(11Z)) => 1-MLCL(0:0/16:0/16:0/16:0); enzyme: Cld1p (N1P9W4)
5. PA(10:0/16:1(11Z)) + Hydrogen Ion + Cytidine triphosphate => Pyrophosphate + CDP-DG(10:0/16:1(11Z)); enzyme: Phosphatidate cytidylyltransferase (CDS1), Phosphatidate cytidylyltransferase, mitochondrial (TAM41)
6. CDP-DG(10:0/16:1(11Z)) + Glycerol 3-phosphate => PGP(16:0/16:0) + Hydrogen Ion + Cytidine monophosphate; enzyme: CDP-diacylglycerol--glycerol-3-phosphate 3-phosphatidyltransferase (PGS1)
7. 2-MLCL(16:0/16:0/16:0/0:0) => CL(10:0/16:1(11Z)/20:0/22:1(11Z)); enzyme: Taz1p (N1NWI7)

Pathway: Cardiolipin Biosynthesis CL(10:0/16:1(11Z)/20:0/22:1(11Z)) (PW005421)